AGORA2 Bacillus cereus HD73: Heme synthesis
Organism: Bacillus cereus HD73
10 reactions and 16 genes.

- L-Glutamate 1-semialdehyde ⇌ 5-Amino-4-oxopentanoate in the cytosol. glutamate-1-semialdehyde aminotransferase (EC 5.4.3.8), encoded by IG1_RS02235 or IG1_RS23995.
- 2 5-Amino-4-oxopentanoate → 2 H2O + H+ + Porphobilinogen in the cytosol. Porphobilinogen Synthase (EC 4.2.1.24), encoded by IG1_RS02230.
- H2O + 4 Porphobilinogen → Hydroxymethylbilane + 4 Ammonium in the cytosol. Hydroxymethylbilane Synthase (EC 2.5.1.61, 4.3.1.8), encoded by IG1_RS02220.
- Hydroxymethylbilane → H2O + Uroporphyrinogen III in the cytosol. Uroporphyrinogen-Iii Synthase (EC 4.2.1.75), encoded by (WP_000992340.1 or IG1_RS28320 or IG1_RS02225) or (IG1_RS17635 or WP_000598123.1).
- 4 H+ + Uroporphyrinogen III → 4 CO2 + Coproporphyrinogen III in the cytosol. Uroporphyrinogen Decarboxylase (Uroporphyrinogen Iii) (EC 4.1.1.37), encoded by IG1_RS14600.
- Coproporphyrinogen III + 2 H+ + O2 → 2 CO2 + 2 H2O + Protoporphyrinogen IX in the cytosol. Coproporphyrinogen Oxidase (O2 Required) (EC 1.3.3.3), encoded by IG1_RS02960.
- 3 O2 + 2 Protoporphyrinogen IX → 6 H2O + 2 Protoporphyrin in the cytosol. protoporphyrin hydrolase (EC 1.3.3.4), encoded by IG1_RS17945 or IG1_RS14590.
- Fe2+ + Protoporphyrin → 2 H+ + Protoheme in the cytosol. Ferrochelatase, Cytosol, encoded by IG1_RS14595 or IG1_RS13900.
- Farnesyl diphosphate + H2O + Protoheme → Heme O + Diphosphate in the cytosol. Heme O synthase (EC 2.5.1.-), encoded by IG1_RS04940.
- UroporphyrinogenI + 4 H+ → 4 CO2 + Coproporphyrinogen I in the cytosol. uroporphyrinogen decarboxylase (uroporphyrinogen I) (EC 4.1.1.37), encoded by IG1_RS14600.

Genes: IG1_RS02960, IG1_RS14595, IG1_RS13900, IG1_RS02235, IG1_RS23995, IG1_RS04940, IG1_RS02220, IG1_RS02230, IG1_RS17945, IG1_RS14590, WP_000992340.1, IG1_RS28320, IG1_RS02225, IG1_RS17635, WP_000598123.1, IG1_RS14600